Aminobenzoate degradation in Helicobacter pylori GAM250T
Subsystem of AGORA2 Helicobacter pylori GAM250T, a genome-scale metabolic model of Helicobacter pylori GAM250T, version 2.01. It holds 3 reactions and 3 genes.
Reactions are grouped by the subsystem they have in other AGORA2 strains.

- 4-hydroxybenzoate + H+ <=> CO2 + Phenol in the cytoplasm. 4 hydroxybenzoate carboxy lyase phenol forming, encoded by WP_001949460.1.
- 4-nitrophenyl phosphate(2-) + H2O => H+ + phosphate + 4-Hydroxynitrobenzene, p-Nitrophenol in the cytoplasm. 4-Nitrophenyl phosphate phosphohydrolase (EC 3.1.3.1, 3.1.3.2, 3.1.3.41), encoded by WP_001949347.1.
- Benzamide + H2O => benzoate + Ammonium in the cytoplasm. Acylamide aminohydrolase (EC 3.5.1.4), encoded by HMPREF1412_RS05690.

Genes: WP_001949460.1, WP_001949347.1, HMPREF1412_RS05690